A KEGG organism pathway
Organism: Streptomyces camelliae (Prokaryotes > Bacteria > Actinomycetota > Streptomyces) (part 2 of 3)
Genes are placed on KEGG's reference pathway by orthology. The organism may not use every step.

## Further reactions
* 3-Oxo-OPC8-CoA <=> OPC6-CoA. OPC6-CoA + Acetyl-CoA <=> CoA + 3-Oxo-OPC8-CoA (R07891, EC 2.3.1.16). Catalysed by acetyl-CoA acyltransferase: O1G22_10215, O1G22_29340, O1G22_29495, O1G22_31140, O1G22_35195.
* 3-Oxo-OPC6-CoA <=> OPC4-CoA. OPC4-CoA + Acetyl-CoA <=> CoA + 3-Oxo-OPC6-CoA (R07895, EC 2.3.1.16). Catalysed by acetyl-CoA acyltransferase: O1G22_10215, O1G22_29340, O1G22_29495, O1G22_31140, O1G22_35195.
* 3-Oxo-OPC4-CoA <=> (+)-7-Isojasmonic acid CoA. (+)-7-Isojasmonic acid CoA + Acetyl-CoA <=> CoA + 3-Oxo-OPC4-CoA (R07899, EC 2.3.1.16). Catalysed by acetyl-CoA acyltransferase: O1G22_10215, O1G22_29340, O1G22_29495, O1G22_31140, O1G22_35195.
* Geranylgeranyl diphosphate <=> Prephytoene diphosphate. 2 Geranylgeranyl diphosphate <=> Diphosphate + Prephytoene diphosphate (R02065, EC 2.5.1.32). Catalysed by 15-cis-phytoene synthase: hpnD (O1G22_06950).
* Prephytoene diphosphate <=> 15-cis-Phytoene. Prephytoene diphosphate <=> Diphosphate + 15-cis-Phytoene (R04218, EC 2.5.1.32). Catalysed by 15-cis-phytoene synthase: hpnD.
* trans-Anhydromevalonate 5-phosphate <=> Isopentenyl phosphate. trans-Anhydromevalonate 5-phosphate <=> Isopentenyl phosphate + CO2 (R12895, EC 4.1.1.126). Catalysed by flavin prenyltransferase: O1G22_17810, O1G22_20230.
* Chorismate <=> 2-Amino-2-deoxyisochorismate. 2-Amino-2-deoxyisochorismate + L-Glutamate <=> Chorismate + L-Glutamine (R08956, EC 2.6.1.86). Catalysed by 2-amino-4-deoxychorismate synthase: O1G22_30620, O1G22_43770.
* 2-Amino-2-deoxyisochorismate <=> (5S,6S)-6-Amino-5-hydroxycyclohexa-1,3-diene-1-carboxylate. 2-Amino-2-deoxyisochorismate + H2O <=> (5S,6S)-6-Amino-5-hydroxycyclohexa-1,3-diene-1-carboxylate + Pyruvate (R11463, EC 3.3.2.15). Catalysed by trans-2,3-dihydro-3-hydroxyanthranilic acid synthase: O1G22_43765.
* (5S,6S)-6-Amino-5-hydroxycyclohexa-1,3-diene-1-carboxylate <=> (1R,6S)-6-Amino-5-oxocyclohex-2-ene-1-carboxylate (R09707, EC 5.3.3.17). Catalysed by trans-2,3-dihydro-3-hydroxyanthranilate isomerase: O1G22_43775.
* (1R,10aS)-1,4,10,10a-Tetrahydrophenazine-1-carboxylate <=> (10aS)-10,10a-Dihydrophenazine-1-carboxylate. (1R,10aS)-1,4,10,10a-Tetrahydrophenazine-1-carboxylate + Oxygen <=> (10aS)-10,10a-Dihydrophenazine-1-carboxylate + Hydrogen peroxide (R11491, EC 1.10.3.16). Catalysed by dihydrophenazinedicarboxylate synthase: phzG (O1G22_43780).
* (1R,6R)-6-Hydroxy-2-succinylcyclohexa-2,4-diene-1-carboxylate <=> 2-Succinylbenzoate. 2-Succinylbenzoate + H2O <=> (1R,6R)-6-Hydroxy-2-succinylcyclohexa-2,4-diene-1-carboxylate (R04031, EC 4.2.1.113). Catalysed by o-succinylbenzoate synthase: menC (O1G22_26020).
* 2-Phosphoglycolate <=> Glycolate. 2-Phosphoglycolate + H2O <=> Glycolate + Orthophosphate (R01334, EC 3.1.3.18). Catalysed by phosphoglycolate phosphatase: O1G22_23260.
* Glycolate + Oxygen <=> Glyoxylate + Hydrogen peroxide (R00475, EC 1.1.3.15). Catalysed by glycolate dehydrogenase FAD-linked subunit: O1G22_05840, O1G22_26050.
* Hydrogen peroxide <=> Oxygen. 2 Hydrogen peroxide <=> Oxygen + 2 H2O (R00009, EC 1.11.1.6). Catalysed by catalase: O1G22_09240, O1G22_14575.
* Glycine <=> L-Serine. 5,10-Methylenetetrahydrofolate + Glycine + H2O <=> Tetrahydrofolate + L-Serine (R00945, EC 2.1.2.1). Catalysed by glycine hydroxymethyltransferase: O1G22_13305, O1G22_13935, O1G22_16280, O1G22_39825.
* Glycine <=> Ammonia. Glycine + Tetrahydrofolate + NAD+ <=> 5,10-Methylenetetrahydrofolate + Ammonia + CO2 + NADH + H+ (R01221, EC 1.4.1.27). Catalysed by glycine cleavage system P protein (glycine dehydrogenase): gcvP (O1G22_34910); dihydrolipoyl dehydrogenase: lpdA (O1G22_11435), lpdA (O1G22_30290); glycine cleavage system T protein (aminomethyltransferase): gcvT (O1G22_13295), O1G22_42290; glycine cleavage system H protein: gcvH (O1G22_13300), gcvH (O1G22_39895).
* L-Proline <=> L-Prolyl-[pcp]. L-Proline + Peptidyl-carrier protein + ATP <=> L-Prolyl-[pcp] + AMP + Diphosphate (R06746, EC 6.2.1.53). Catalysed by L-proline---[L-prolyl-carrier protein] ligase: O1G22_20925.
* L-Prolyl-[pcp] <=> Pyrrole-2-carbonyl-[pcp]. L-Prolyl-[pcp] + 2 Electron-transferring flavoprotein <=> Pyrrole-2-carbonyl-[pcp] + 2 Reduced electron-transferring flavoprotein (R06747, EC 1.3.8.14). Catalysed by L-prolyl-PCP dehydrogenase: O1G22_20930.
* Demethylmenaquinol <=> Menaquinol. Demethylmenaquinol + S-Adenosyl-L-methionine <=> Menaquinol + S-Adenosyl-L-homocysteine (R09736, EC 2.1.1.163). Catalysed by demethylmenaquinone methyltransferase / 2-methoxy-6-polyprenyl-1,4-benzoquinol methylase: O1G22_17715.
* 4-Hydroxybenzoate + all-trans-Polyprenyl diphosphate <=> 4-Hydroxy-3-polyprenylbenzoate. all-trans-Polyprenyl diphosphate + 4-Hydroxybenzoate <=> 4-Hydroxy-3-polyprenylbenzoate + Diphosphate (R05000, EC 2.5.1.39). Catalysed by 4-hydroxybenzoate polyprenyltransferase: O1G22_17815.
* 4-Hydroxy-3-polyprenylbenzoate <=> 2-Polyprenylphenol. 2-Polyprenylphenol + CO2 <=> 4-Hydroxy-3-polyprenylbenzoate (R04985, EC 4.1.1.98). Catalysed by 4-hydroxy-3-polyprenylbenzoate decarboxylase: O1G22_17820; flavin prenyltransferase: O1G22_17810, O1G22_20230.
* 2-Methoxy-6-all-trans-polyprenyl-1,4-benzoquinol <=> 5-Methoxy-2-methyl-3-(all-trans-polyprenyl)benzene-1,4-diol. S-Adenosyl-L-methionine + 2-Methoxy-6-all-trans-polyprenyl-1,4-benzoquinol <=> S-Adenosyl-L-homocysteine + 5-Methoxy-2-methyl-3-(all-trans-polyprenyl)benzene-1,4-diol (R09737, EC 2.1.1.201). Catalysed by demethylmenaquinone methyltransferase / 2-methoxy-6-polyprenyl-1,4-benzoquinol methylase: O1G22_17715.
* Anhydrotetracycline <=> 5a,11a-Dehydrotetracycline. Anhydrotetracycline + Oxygen + NADPH + H+ <=> 5a,11a-Dehydrotetracycline + NADP+ + H2O (R04060, EC 1.14.13.38). Catalysed by anhydrotetracycline 6-monooxygenase / 5a,11a-dehydrotetracycline 5-monooxygenase: O1G22_08880.
* 5a,11a-Dehydrotetracycline <=> 5a,11a-Dehydrooxytetracycline. 5a,11a-Dehydrotetracycline + NADPH + H+ + Oxygen <=> 5a,11a-Dehydrooxytetracycline + NADP+ + H2O (R09198, EC 1.14.13.234). Catalysed by anhydrotetracycline 6-monooxygenase / 5a,11a-dehydrotetracycline 5-monooxygenase: O1G22_08880.
* D-Fructose 6-phosphate <=> D-Mannose 6-phosphate. D-Mannose 6-phosphate <=> D-Fructose 6-phosphate (R00772, EC 5.3.1.8). Catalysed by mannose-6-phosphate isomerase: manA (O1G22_25370).
* D-Mannose 6-phosphate <=> D-Mannose 1-phosphate (R01818, EC 5.4.2.8). Catalysed by phosphomannomutase: O1G22_15910, O1G22_25355; mannose-1-phosphate guanylyltransferase / phosphomannomutase: O1G22_34860.
* D-Mannose 1-phosphate <=> GDP-mannose. GTP + D-Mannose 1-phosphate <=> Diphosphate + GDP-mannose (R00885, EC 2.7.7.13). Catalysed by mannose-1-phosphate guanylyltransferase: O1G22_25305; mannose-1-phosphate guanylyltransferase / phosphomannomutase: O1G22_34860.
* L-Galactose <=> L-Galactono-1,4-lactone. L-Galactose + NAD+ <=> L-Galactono-1,4-lactone + NADH + H+ (R07675, EC 1.1.1.122). Catalysed by D-threo-aldose 1-dehydrogenase: O1G22_03515, O1G22_06115, O1G22_40970.
* Anthranilate <=> Anthraniloyl-CoA. ATP + Anthranilate + CoA <=> AMP + Diphosphate + Anthraniloyl-CoA (R00982, EC 6.2.1.32). Catalysed by 2-aminobenzoate-CoA ligase: O1G22_10465.
* Indoleglycerol phosphate <=> Indole. Indoleglycerol phosphate <=> Indole + D-Glyceraldehyde 3-phosphate (R02340, EC 4.2.1.20). Catalysed by tryptophan synthase alpha chain: trpA; tryptophan synthase beta chain: trpB; tryptophan synthase beta chain: O1G22_20935.
* L-Methionine <=> S-Adenosyl-L-methionine. Orthophosphate + Diphosphate + S-Adenosyl-L-methionine <=> ATP + L-Methionine + H2O (R00177, EC 2.5.1.6). Catalysed by S-adenosylmethionine synthetase: metK (O1G22_34420), metK (O1G22_43910).
* L-Aspartate <=> (2S)-2-Nitrobutanedioate. L-Aspartate + 3 NADPH + 3 H+ + 3 Oxygen <=> (2S)-2-Nitrobutanedioate + 3 NADP+ + 4 H2O (R12907, EC 1.14.13.248). Catalysed by L-aspartate N-monooxygenase (nitrosuccinate-forming): O1G22_29235, O1G22_43455.
* (2S)-2-Nitrobutanedioate <=> Nitrite. (2S)-2-Nitrobutanedioate <=> Fumarate + Nitrite (R12947, EC 4.3.99.5). Catalysed by nitrosuccinate lyase: pcaB (O1G22_43460).
* 2-Hydroxy-5-methyl-1-naphthoate <=> 2,7-Dihydroxy-5-methyl-1-naphthoate. 2-Hydroxy-5-methyl-1-naphthoate + 2 Reduced ferredoxin + 2 H+ + Oxygen <=> 2,7-Dihydroxy-5-methyl-1-naphthoate + 2 Oxidized ferredoxin + H2O (R10796, EC 1.14.15.31). Catalysed by 2-hydroxy-5-methyl-1-naphthoate 7-hydroxylase: O1G22_01660, O1G22_04490.
* (S)-1-Pyrroline-5-carboxylate + Malonyl-CoA <=> (2S,5S)-trans-Carboxymethylproline. Malonyl-CoA + (S)-1-Pyrroline-5-carboxylate + H2O <=> CoA + (2S,5S)-trans-Carboxymethylproline + CO2 (R10485, EC 2.3.1.226). Catalysed by carboxymethylproline synthase: O1G22_15275.
* Malonyl-CoA <=> 6-Methylsalicylate. Acetyl-CoA + 3 Malonyl-CoA + NADPH + H+ <=> 6-Methylsalicylate + 4 CoA + 3 CO2 + NADP+ + H2O (R07253, EC 2.3.1.165). Catalysed by 6-methylsalicylic acid synthase: O1G22_20285.
* Fe-coproporphyrin III <=> Heme. Fe-coproporphyrin III + 2 Hydrogen peroxide <=> Heme + 2 CO2 + 4 H2O (R11522, EC 1.3.98.5). Catalysed by hydrogen peroxide-dependent heme synthase: O1G22_10140.
* L-Arogenate <=> L-Phenylalanine. L-Arogenate <=> L-Phenylalanine + H2O + CO2 (R00691, EC 4.2.1.51). Catalysed by prephenate dehydratase: pheA.
* 3-Dehydroshikimate <=> 3,4-Dihydroxybenzoate. 3-Dehydroshikimate <=> 3,4-Dihydroxybenzoate + H2O (R01627, EC 4.2.1.118). Catalysed by 3-dehydroshikimate dehydratase: O1G22_07430.
* L-Lysine <=> Cadaverine. L-Lysine <=> Cadaverine + CO2 (R00462, EC 4.1.1.18). Catalysed by lysine decarboxylase: desA (O1G22_26810).
* Cadaverine => N-Hydroxycadaverine. Cadaverine + FADH2 + Oxygen <=> N-Hydroxycadaverine + FAD + H2O (R13598, EC 1.14.13.-). Catalysed by putrescine/cadaverine/1,3-diaminopropane N-hydroxylase: O1G22_26805, O1G22_31210.
* trans,trans-Farnesyl diphosphate <=> di-trans,poly-cis-Undecaprenyl diphosphate. trans,trans-Farnesyl diphosphate + 8 Isopentenyl diphosphate <=> di-trans,poly-cis-Undecaprenyl diphosphate + 8 Diphosphate (R06447, EC 2.5.1.31). Catalysed by undecaprenyl diphosphate synthase: O1G22_28475.
* trans,trans-Farnesyl diphosphate <=> (1E,4S,5E,7R)-Germacra-1(10),5-dien-11-ol. trans,trans-Farnesyl diphosphate + H2O <=> (1E,4S,5E,7R)-Germacra-1(10),5-dien-11-ol + Diphosphate (R07647, EC 4.2.3.22). Catalysed by germacradienol/geosmin synthase: O1G22_09880.
* (1E,4S,5E,7R)-Germacra-1(10),5-dien-11-ol <=> Geosmin. (1E,4S,5E,7R)-Germacra-1(10),5-dien-11-ol + H2O <=> Geosmin + Acetone (R09487, EC 4.1.99.16). Catalysed by germacradienol/geosmin synthase: O1G22_09880.
* trans,trans-Farnesyl diphosphate <=> (+)-epi-Isozizaene. trans,trans-Farnesyl diphosphate <=> (+)-epi-Isozizaene + Diphosphate (R07830, EC 4.2.3.37). Catalysed by epi-isozizaene synthase: O1G22_14490.
* Links (+)-epi-Isozizaene and (5S)-Albaflavenol. (+)-epi-Isozizaene + 2 Reduced [2Fe-2S] ferredoxin + 2 H+ + Oxygen <=> (5S)-Albaflavenol + 2 Oxidized [2Fe-2S] ferredoxin + H2O (R08851, EC 1.14.15.39). Catalysed by epi-isozizaene 5-monooxygenase / beta-farnesene synthase: O1G22_14485.
* Links (5S)-Albaflavenol and Albaflavenone. (5S)-Albaflavenol + 2 Reduced [2Fe-2S] ferredoxin + 2 H+ + Oxygen <=> Albaflavenone + 2 Oxidized [2Fe-2S] ferredoxin + 2 H2O (R08852, EC 1.14.15.39). Catalysed by epi-isozizaene 5-monooxygenase / beta-farnesene synthase: O1G22_14485.
* Links (+)-epi-Isozizaene and (5R)-Albaflavenol. (+)-epi-Isozizaene + 2 Reduced [2Fe-2S] ferredoxin + 2 H+ + Oxygen <=> (5R)-Albaflavenol + 2 Oxidized [2Fe-2S] ferredoxin + H2O (R08853, EC 1.14.15.39). Catalysed by epi-isozizaene 5-monooxygenase / beta-farnesene synthase: O1G22_14485.
* Links (5R)-Albaflavenol and Albaflavenone. (5R)-Albaflavenol + 2 Reduced [2Fe-2S] ferredoxin + 2 H+ + Oxygen <=> Albaflavenone + 2 Oxidized [2Fe-2S] ferredoxin + 2 H2O (R08854, EC 1.14.15.39). Catalysed by epi-isozizaene 5-monooxygenase / beta-farnesene synthase: O1G22_14485.
* trans,trans-Farnesyl diphosphate <=> beta-Farnesene. trans,trans-Farnesyl diphosphate <=> beta-Farnesene + Diphosphate (R08695, EC 4.2.3.47). Catalysed by epi-isozizaene 5-monooxygenase / beta-farnesene synthase: O1G22_14485.
* Acyl-carrier protein + Malonyl-CoA <=> Malonyl-[acyl-carrier protein]. Malonyl-CoA + Acyl-carrier protein <=> CoA + Malonyl-[acyl-carrier protein] (R01626, EC 2.3.1.39). Catalysed by [acyl-carrier-protein] S-malonyltransferase: O1G22_29070.
* Ultra-long-chain mono-unsaturated trans-2-enoyl-[acyl-carrier protein] <=> Ultra-long-chain mono-unsaturated acyl-[acyl-carrier protein]. Ultra-long-chain mono-unsaturated acyl-[acyl-carrier protein] + NAD+ <=> Ultra-long-chain mono-unsaturated trans-2-enoyl-[acyl-carrier protein] + NADH + H+ (R13269, EC 1.3.1.118). Catalysed by meromycolic acid enoyl-[acyl-carrier protein] reductase: fabI (O1G22_32530).
* Ultra-long-chain di-unsaturated trans-2-enoyl-[acyl-carrier protein] <=> Ultra-long-chain di-unsaturated acyl-[acyl-carrier protein]. Ultra-long-chain di-unsaturated acyl-[acyl-carrier protein] + NAD+ <=> Ultra-long-chain di-unsaturated trans-2-enoyl-[acyl-carrier protein] + NADH + H+ (R13273, EC 1.3.1.118). Catalysed by meromycolic acid enoyl-[acyl-carrier protein] reductase: fabI.
* Propanoyl-CoA + Malonyl-CoA <=> 3,5,7,9,11,13,15,17,19-Nonaoxo-henicosanoyl-[acp]. Propanoyl-CoA + 9 Malonyl-CoA + Acyl-carrier protein <=> 3,5,7,9,11,13,15,17,19-Nonaoxo-henicosanoyl-[acp] + 9 CO2 + 9 CoA (R06644, EC 2.3.1.-). Catalysed by minimal PKS ketosynthase (KS/KS alpha): O1G22_43255; minimal PKS chain-length factor (CLF/KS beta): O1G22_43260.
* 7,9,12-Decaketide intermediate 4 <=> 7,9,12-Decaketide intermediate 5. 7,9,12-Decaketide intermediate 4 + NADPH + H+ <=> 7,9,12-Decaketide intermediate 5 + NADP+ (R09264, EC 1.1.1.-). Catalysed by ketoreductase: fabG.
* Acetyl-CoA <=> Malonyl-CoA. ATP + Acetyl-CoA + HCO3- <=> ADP + Orthophosphate + Malonyl-CoA (R00742, EC 6.4.1.2). Catalysed by acetyl-CoA/propionyl-CoA/long-chain acyl-CoA carboxylase, biotin carboxylase, biotin carboxyl carrier protein: O1G22_15885, O1G22_27460.
* Acetaldehyde <=> Acetate. Acetaldehyde + NAD+ + H2O <=> Acetate + NADH + H+ (R00710, EC 1.2.1.3). Catalysed by aldehyde dehydrogenase (NAD+): O1G22_15925, O1G22_18695, O1G22_29420, O1G22_33135, O1G22_37735.
* Acetate <=> Acetyl-CoA. ATP + Acetate + CoA <=> AMP + Diphosphate + Acetyl-CoA (R00235, EC 6.2.1.1). Catalysed by acetyl-CoA synthetase: acsA (O1G22_04770), O1G22_09265, acs (O1G22_19035), acsA (O1G22_40330), O1G22_42730.
* Propanoyl-CoA + Acetyl-CoA <=> 2-Methylacetoacetyl-CoA. Propanoyl-CoA + Acetyl-CoA <=> CoA + 2-Methylacetoacetyl-CoA (R00927, EC 2.3.1.16). Catalysed by acetyl-CoA acyltransferase: O1G22_10215, O1G22_29340, O1G22_29495, O1G22_31140, O1G22_35195.
* cis-beta-D-Glucosyl-2-hydroxycinnamate <=> cis-2-Hydroxycinnamate. cis-beta-D-Glucosyl-2-hydroxycinnamate + H2O <=> cis-2-Hydroxycinnamate + D-Glucose (R04998, EC 3.2.1.21). Catalysed by beta-glucosidase: O1G22_00320, O1G22_01290, O1G22_12130, O1G22_29030; beta-glucosidase: O1G22_01330, O1G22_26705, O1G22_28410.
* Acetaldehyde <=> Acetate. Acetaldehyde + NADP+ + H2O <=> Acetate + NADPH + H+ (R00711, EC 1.2.1.-). Catalysed by aldehyde dehydrogenase: O1G22_36005.
* Malonyl-CoA <=> Dodecanoyl-[acyl-carrier protein]. Malonyl-CoA + Acetyl-CoA <=> Dodecanoyl-[acyl-carrier protein] (R11671). Catalysed by 3-oxoacyl-[acyl-carrier protein] reductase: O1G22_03805, O1G22_04420, O1G22_10310, O1G22_11680, fabG (O1G22_18800), O1G22_18805, O1G22_27425, O1G22_32410, fabG (O1G22_32525), fabG (O1G22_35105), O1G22_44250, O1G22_44310; [acyl-carrier-protein] S-malonyltransferase: O1G22_29070.
* L-Aspartate <=> Oxaloacetate. L-Aspartate + 2-Oxoglutarate <=> Oxaloacetate + L-Glutamate (R00355, EC 2.6.1.1). Catalysed by aspartate aminotransferase: O1G22_00410, O1G22_17235.
* Phosphoenolpyruvate + Glycerone <=> Pyruvate + Glycerone phosphate (R01012, EC 2.7.1.121). Catalysed by phosphoenolpyruvate---glycerone phosphotransferase subunit DhaK: dhaK (O1G22_37345).
* Glycerone phosphate <=> sn-Glycerol 1-phosphate. sn-Glycerol 1-phosphate + NAD+ <=> Glycerone phosphate + NADH + H+ (R05679, EC 1.1.1.261). Catalysed by glycerol-1-phosphate dehydrogenase [NAD(P)+]: O1G22_06980.
* Glycerone phosphate <=> sn-Glycerol 1-phosphate. sn-Glycerol 1-phosphate + NADP+ <=> Glycerone phosphate + NADPH + H+ (R05680, EC 1.1.1.261). Catalysed by glycerol-1-phosphate dehydrogenase [NAD(P)+]: O1G22_06980.
* Pyruvate <=> Phosphoenolpyruvate. ATP + Pyruvate <=> ADP + Phosphoenolpyruvate (R00200, EC 2.7.1.40). Catalysed by pyruvate kinase: pyk (O1G22_13605), pyk (O1G22_31225).
* Pyruvate <=> Acetyl-CoA. Pyruvate + CoA + NAD+ <=> Acetyl-CoA + CO2 + NADH + H+ (R00209, EC 1.2.1.104). Catalysed by pyruvate dehydrogenase E1 component subunit alpha: pdhA (O1G22_04775); pyruvate dehydrogenase E1 component subunit beta: O1G22_04780; pyruvate dehydrogenase E1 component: aceE (O1G22_29125), aceE (O1G22_30275); dihydrolipoyl dehydrogenase: lpdA; pyruvate dehydrogenase E2 component (dihydrolipoyllysine-residue acetyltransferase): sucB (O1G22_30285).
* Pyruvate <=> Acetyl-CoA. 2 Reduced ferredoxin + Acetyl-CoA + CO2 + 2 H+ <=> 2 Oxidized ferredoxin + Pyruvate + CoA (R01196, EC 1.2.7.11). Catalysed by 2-oxoglutarate/2-oxoacid ferredoxin oxidoreductase subunit alpha: O1G22_17495; 2-oxoglutarate/2-oxoacid ferredoxin oxidoreductase subunit beta: O1G22_17500.
* Oxaloacetate <=> Phosphoenolpyruvate. GTP + Oxaloacetate <=> GDP + Phosphoenolpyruvate + CO2 (R00431, EC 4.1.1.32). Catalysed by phosphoenolpyruvate carboxykinase (GTP): O1G22_15630.
* Oxaloacetate <=> Phosphoenolpyruvate. ITP + Oxaloacetate <=> IDP + Phosphoenolpyruvate + CO2 (R00726, EC 4.1.1.32). Catalysed by phosphoenolpyruvate carboxykinase (GTP): O1G22_15630.
* 4-Coumarate <=> 4-Hydroxystyrene. 4-Coumarate <=> 4-Hydroxystyrene + CO2 (R02952, EC 4.1.1.102). Catalysed by flavin prenyltransferase: O1G22_17810, O1G22_20230.
* Sinapyl alcohol <=> Syringyl lignin (R03919, EC 1.11.1.21). Catalysed by catalase-peroxidase: katG (O1G22_04285).
* 3-Dimethylallyl-4-hydroxybenzoate + 3-Amino-4,7-dihydroxy-8-chlorocoumarin <=> Chlorobiocic acid. 3-Amino-4,7-dihydroxy-8-chlorocoumarin + 3-Dimethylallyl-4-hydroxybenzoate <=> Chlorobiocic acid (R06776). Catalysed by 8-demethylnovobiocic acid synthase: O1G22_18810.
* 3-Dimethylallyl-4-hydroxybenzoate + 3-Amino-4,7-dihydroxycoumarin <=> 8-Demethylnovobiocic acid. ATP + 3-Dimethylallyl-4-hydroxybenzoate + 3-Amino-4,7-dihydroxycoumarin <=> AMP + Diphosphate + 8-Demethylnovobiocic acid (R10453, EC 6.3.1.15). Catalysed by 8-demethylnovobiocic acid synthase: O1G22_18810.
* L-Tyrosine <=> 3,4-Dihydroxy-L-phenylalanine. L-Tyrosine + Oxygen <=> 3,4-Dihydroxy-L-phenylalanine + H2O (R00731, EC 1.14.18.1). Catalysed by tyrosinase: O1G22_27340, O1G22_37875.
* L-Tyrosine <=> 3-(4-Hydroxyphenyl)pyruvate. L-Tyrosine + 2-Oxoglutarate <=> 3-(4-Hydroxyphenyl)pyruvate + L-Glutamate (R00734, EC 2.6.1.1, 2.6.1.9). Catalysed by aspartate aminotransferase: O1G22_00410, O1G22_17235; histidinol-phosphate aminotransferase: hisC, O1G22_30950, cobC.
* Tyramine <=> Dopamine. Tyramine + Oxygen + NADH + H+ <=> Dopamine + NAD+ + H2O (R02383, EC 1.14.18.1). Catalysed by tyrosinase: O1G22_27340, O1G22_37875.
* L-Tyrosine <=> L-Tyrosyl-[pcp]. L-Tyrosine + Peptidyl-carrier protein + ATP <=> L-Tyrosyl-[pcp] + AMP + Diphosphate (R06751). Catalysed by novobiocin biosynthesis protein NovH: O1G22_18785.
* L-Tyrosyl-[pcp] <=> beta-Hydroxy-L-tyrosyl-[pcp]. L-Tyrosyl-[pcp] + Oxygen <=> beta-Hydroxy-L-tyrosyl-[pcp] + H2O (R06752). Catalysed by novobiocin biosynthesis protein NovI: O1G22_18790.
* 3-Methylpyrrole-2,4-dicarboxylic acid + 3-Amino-4,7-dihydroxycoumarin <=> 5-[[(4,7-Dihydroxy-2-oxo-2H-1-benzopyran-3-yl)amino]carbonyl]-4-methyl-1H-pyrrole-3-carboxylate. 3-Methylpyrrole-2,4-dicarboxylic acid + 3-Amino-4,7-dihydroxycoumarin + ATP <=> 5-[[(4,7-Dihydroxy-2-oxo-2H-1-benzopyran-3-yl)amino]carbonyl]-4-methyl-1H-pyrrole-3-carboxylate + AMP + Diphosphate (R06777). Catalysed by 8-demethylnovobiocic acid synthase: O1G22_18810.
* 5-[[(4,7-Dihydroxy-2-oxo-2H-1-benzopyran-3-yl)amino]carbonyl]-4-methyl-1H-pyrrole-3-carboxylate <=> Coumermic acid. 5-[[(4,7-Dihydroxy-2-oxo-2H-1-benzopyran-3-yl)amino]carbonyl]-4-methyl-1H-pyrrole-3-carboxylate + 3-Amino-4,7-dihydroxycoumarin + ATP + 2 S-Adenosyl-L-methionine <=> Coumermic acid + AMP + Diphosphate + 2 S-Adenosyl-L-homocysteine (R06778). Catalysed by 8-demethylnovobiocic acid synthase: O1G22_18810.
* Coniferyl alcohol <=> Guaiacyl lignin (R02596, EC 1.11.1.21). Catalysed by catalase-peroxidase: katG.
* 4-Coumaryl alcohol <=> p-Hydroxyphenyl lignin (R04007, EC 1.11.1.21). Catalysed by catalase-peroxidase: katG.
* Isopentenyl diphosphate + Geranyl diphosphate <=> 2-cis,6-trans-Farnesyl diphosphate. Geranyl diphosphate + Isopentenyl diphosphate <=> 2-cis,6-trans-Farnesyl diphosphate + Diphosphate (R08528, EC 2.5.1.68). Catalysed by short-chain Z-isoprenyl diphosphate synthase: uppS (O1G22_03405), O1G22_15450.
* Dimethylallyl diphosphate <=> tRNA containing 6-isopentenyladenosine. Dimethylallyl diphosphate + tRNA adenine <=> Diphosphate + tRNA containing 6-isopentenyladenosine (R01122, EC 2.5.1.75). Catalysed by tRNA dimethylallyltransferase: miaA (O1G22_11395).
* N6-(Delta2-Isopentenyl)-adenine <=> Adenine. N6-(Delta2-Isopentenyl)-adenine + H2O + Acceptor <=> Adenine + 3-Methyl-2-butenal + Reduced acceptor (R05708, EC 1.5.99.12). Catalysed by cytokinin dehydrogenase: O1G22_04370.
* Dimethylallyl diphosphate <=> 1-Hydroxy-2-methyl-2-butenyl 4-diphosphate. Dimethylallyl diphosphate + 2 Oxidized ferredoxin + H2O <=> 1-Hydroxy-2-methyl-2-butenyl 4-diphosphate + 2 Reduced ferredoxin + 2 H+ (R08210, EC 1.17.7.4). Catalysed by 4-hydroxy-3-methylbut-2-en-1-yl diphosphate reductase: O1G22_15325.
* Chorismate <=> 3-[(1-Carboxyvinyl)oxy]benzoate. Chorismate <=> 3-[(1-Carboxyvinyl)oxy]benzoate + H2O (R10666, EC 4.2.1.151). Catalysed by chorismate dehydratase: O1G22_17740.
* 3-[(1-Carboxyvinyl)oxy]benzoate <=> 6-Amino-6-deoxyfutalosine. S-Adenosyl-L-methionine + 3-[(1-Carboxyvinyl)oxy]benzoate + H2O <=> 6-Amino-6-deoxyfutalosine + L-Methionine + HCO3- (R10667, EC 2.5.1.120). Catalysed by aminodeoxyfutalosine synthase: mqnE (O1G22_17800).
* Dehypoxanthine futalosine <=> Cyclic dehypoxanthine futalosine. Dehypoxanthine futalosine + S-Adenosyl-L-methionine <=> Cyclic dehypoxanthine futalosine + 5'-Deoxyadenosine + L-Methionine (R08588, EC 1.21.98.1). Catalysed by cyclic dehypoxanthinyl futalosine synthase: mqnC (O1G22_17725).
* Cyclic dehypoxanthine futalosine <=> 1,4-Dihydroxy-6-naphthoate. Cyclic dehypoxanthine futalosine <=> 1,4-Dihydroxy-6-naphthoate + Glycerone (R08589, EC 4.1.99.29). Catalysed by 5,8-dihydroxy-2-naphthoate synthase: O1G22_23285.
* Menaquinone <=> Menaquinol. Menaquinone + H+ + NADH <=> Menaquinol + NAD+ (R02964, EC 1.6.5.2). Catalysed by NAD(P)H dehydrogenase (quinone): O1G22_01550; NAD(P)H dehydrogenase (quinone): O1G22_10885, O1G22_12630, O1G22_17960, wrbA (O1G22_43900); NAD(P)H dehydrogenase (quinone): O1G22_00235, O1G22_03305, O1G22_17510, O1G22_39170, O1G22_39495.
* 6-Amino-6-deoxyfutalosine <=> Futalosine. 6-Amino-6-deoxyfutalosine + H2O <=> Futalosine + Ammonia (R10695, EC 3.5.4.40). Catalysed by aminodeoxyfutalosine deaminase: O1G22_12215.
* Futalosine <=> Dehypoxanthine futalosine. Futalosine + H2O <=> Dehypoxanthine futalosine + Hypoxanthine (R08587, EC 3.2.2.26). Catalysed by futalosine hydrolase: O1G22_23290.
* (1R,6R)-1,4,5,5a,6,9-Hexahydrophenazine-1,6-dicarboxylate <=> (1R,10aS)-1,4,10,10a-Tetrahydrophenazine-1,6-dicarboxylate. (1R,6R)-1,4,5,5a,6,9-Hexahydrophenazine-1,6-dicarboxylate + Oxygen <=> (1R,10aS)-1,4,10,10a-Tetrahydrophenazine-1,6-dicarboxylate + Hydrogen peroxide (R11489, EC 1.10.3.16). Catalysed by dihydrophenazinedicarboxylate synthase: phzG.
* (1R,10aS)-1,4,10,10a-Tetrahydrophenazine-1,6-dicarboxylate <=> (5aS)-5,5a-Dihydrophenazine-1,6-dicarboxylate. (1R,10aS)-1,4,10,10a-Tetrahydrophenazine-1,6-dicarboxylate + Oxygen <=> (5aS)-5,5a-Dihydrophenazine-1,6-dicarboxylate + Hydrogen peroxide (R11490, EC 1.10.3.16). Catalysed by dihydrophenazinedicarboxylate synthase: phzG.
* 2,3-Dihydroxybenzoate <=> Enterochelin. 6 ATP + 3 2,3-Dihydroxybenzoate + 3 L-Serine <=> Enterochelin + 6 AMP + 6 Diphosphate (R07644, EC 6.3.2.14). Catalysed by enterobactin synthetase component D / holo-[acyl-carrier protein] synthase: O1G22_07305, O1G22_27465; 2,3-dihydroxybenzoate---[aryl-carrier protein] ligase: O1G22_02195.
* Phylloquinol <=> Phylloquinone. Phylloquinone + NADH + H+ <=> Phylloquinol + NAD+ (R03816, EC 1.6.5.2). Catalysed by NAD(P)H dehydrogenase (quinone): O1G22_01550; NAD(P)H dehydrogenase (quinone): O1G22_10885, O1G22_12630, O1G22_17960, wrbA; NAD(P)H dehydrogenase (quinone): O1G22_00235, O1G22_03305, O1G22_17510, O1G22_39170, O1G22_39495.
* L-Valine <=> 3-Methyl-2-oxobutanoic acid. L-Valine + Pyruvate <=> 3-Methyl-2-oxobutanoic acid + L-Alanine (R01215, EC 2.6.1.66). Catalysed by alanine-synthesizing transaminase: O1G22_09075, O1G22_15620.
* L-Valine <=> 3-Methyl-2-oxobutanoic acid. L-Valine + H2O + NAD+ <=> 3-Methyl-2-oxobutanoic acid + Ammonia + NADH + H+ (R01434, EC 1.4.1.23, 1.4.1.9). Catalysed by leucine dehydrogenase: O1G22_39745; valine dehydrogenase (NAD+): O1G22_21985.
* L-Isoleucine <=> (S)-3-Methyl-2-oxopentanoic acid. L-Isoleucine + NAD+ + H2O <=> (S)-3-Methyl-2-oxopentanoic acid + Ammonia + NADH + H+ (R02196, EC 1.4.1.9). Catalysed by leucine dehydrogenase: O1G22_39745.
* 2-Oxoglutarate <=> Succinyl-CoA. 2 Reduced ferredoxin + Succinyl-CoA + CO2 + 2 H+ <=> 2 Oxidized ferredoxin + 2-Oxoglutarate + CoA (R01197, EC 1.2.7.11, 1.2.7.3). Catalysed by 2-oxoglutarate/2-oxoacid ferredoxin oxidoreductase subunit alpha: O1G22_17495; 2-oxoglutarate/2-oxoacid ferredoxin oxidoreductase subunit beta: O1G22_17500.
* 2-Oxoglutarate <=> Succinyl-CoA. 2-Oxoglutarate + CoA + NAD+ <=> Succinyl-CoA + CO2 + NADH + H+ (R08549, EC 1.2.1.105). Catalysed by dihydrolipoyl dehydrogenase: lpdA; multifunctional 2-oxoglutarate metabolism enzyme: O1G22_08830, O1G22_14200.
* L-Glutamate <=> 2-Oxoglutarate. 2 L-Glutamate + NADP+ <=> L-Glutamine + 2-Oxoglutarate + NADPH + H+ (R00114, EC 1.4.1.13). Catalysed by glutamate synthase (NADPH) large chain: gltB (O1G22_31105); glutamate synthase (NADPH) small chain: O1G22_31110, O1G22_31535.
* L-Glutamate <=> L-Glutamyl 5-phosphate. ATP + L-Glutamate <=> ADP + L-Glutamyl 5-phosphate (R00239, EC 2.7.2.11). Catalysed by glutamate 5-kinase: proB (O1G22_28095).
* L-Glutamate <=> N-Acetyl-L-glutamate. Acetyl-CoA + L-Glutamate <=> CoA + N-Acetyl-L-glutamate (R00259, EC 2.3.1.1). Catalysed by amino-acid N-acetyltransferase: O1G22_18490; glutamate N-acetyltransferase / amino-acid N-acetyltransferase: argJ (O1G22_15280), argJ (O1G22_33800); N-acetylglutamate synthase: O1G22_15000.
* N-Acetyl-L-glutamate <=> N-Acetyl-L-glutamate 5-phosphate. ATP + N-Acetyl-L-glutamate <=> ADP + N-Acetyl-L-glutamate 5-phosphate (R02649, EC 2.7.2.8). Catalysed by acetylglutamate kinase: argB (O1G22_20870), argB (O1G22_33805), O1G22_44230.
* L-Glutamate + L-Aspartate 4-semialdehyde <=> 2-Oxoglutarate + L-2,4-Diaminobutanoate (R06977, EC 2.6.1.76). Catalysed by diaminobutyrate-2-oxoglutarate transaminase: O1G22_11360, ectB (O1G22_32180).
* Links L-2,4-Diaminobutanoate and 1,3-Diaminopropane. L-2,4-Diaminobutanoate <=> 1,3-Diaminopropane + CO2 (R07650, EC 4.1.1.86). Catalysed by L-2,4-diaminobutyrate decarboxylase: desA, O1G22_31205.
* Uroporphyrinogen I <=> Coproporphyrinogen I. Uroporphyrinogen I <=> Coproporphyrinogen I + 4 CO2 (R04972, EC 4.1.1.37). Catalysed by uroporphyrinogen decarboxylase: hemE.
* Coproporphyrinogen III <=> Coproporphyrin III. Coproporphyrinogen III + 3 Oxygen <=> Coproporphyrin III + 3 Hydrogen peroxide (R04178, EC 1.3.3.15). Catalysed by protoporphyrinogen/coproporphyrinogen III oxidase: hemG.
* Protoporphyrin <=> Magnesium protoporphyrin. ATP + Protoporphyrin + Magnesium cation + H2O <=> ADP + Orthophosphate + Magnesium protoporphyrin + 2 H+ (R03877, EC 6.6.1.1). Catalysed by magnesium chelatase subunit D: O1G22_32305.
* Heme <=> Heme O. Heme + H2O + trans,trans-Farnesyl diphosphate <=> Heme O + Diphosphate (R07411, EC 2.5.1.141). Catalysed by heme o synthase: O1G22_31820.
* Heme O <=> Heme A. Heme O + H2O + 2 Acceptor <=> Heme A + 2 Reduced acceptor (R07412, EC 1.17.99.9). Catalysed by heme a synthase: O1G22_31840.
* Heme <=> Biliverdin. Heme + 6 Reduced ferredoxin + 3 Oxygen + 6 H+ <=> Biliverdin + Fe2+ + CO + 6 Oxidized ferredoxin + 3 H2O (R11579, EC 1.14.15.20). Catalysed by heme oxygenase (biliverdin-producing, ferredoxin): O1G22_29735.
* 3-Phospho-D-glycerate <=> 3-Phospho-D-glyceroyl phosphate. ATP + 3-Phospho-D-glycerate <=> ADP + 3-Phospho-D-glyceroyl phosphate (R01512, EC 2.7.2.3). Catalysed by phosphoglycerate kinase: O1G22_31725.
* 3-Phospho-D-glycerate <=> 3-Phosphonooxypyruvate. 3-Phospho-D-glycerate + NAD+ <=> 3-Phosphonooxypyruvate + NADH + H+ (R01513, EC 1.1.1.95). Catalysed by D-3-phosphoglycerate dehydrogenase / 2-oxoglutarate reductase: serA (O1G22_13040).
* L-Serine <=> Pyruvate. L-Serine <=> Pyruvate + Ammonia (R00220, EC 4.3.1.17, 4.3.1.19). Catalysed by L-serine dehydratase: O1G22_13310, O1G22_39900; threonine dehydratase: ilvA (O1G22_15715), O1G22_37935.
* L-Serine <=> O-Phospho-L-serine. O-Phospho-L-serine + H2O <=> L-Serine + Orthophosphate (R00582, EC 3.1.3.3). Catalysed by phosphoserine phosphatase: O1G22_21300, serB (O1G22_32565).
* O-Phospho-L-serine <=> 3-Phosphonooxypyruvate. O-Phospho-L-serine + 2-Oxoglutarate <=> 3-Phosphonooxypyruvate + L-Glutamate (R04173, EC 2.6.1.52). Catalysed by phosphoserine aminotransferase: serC (O1G22_23440).
* L-Serine <=> L-Cysteine. L-Serine + Hydrogen sulfide <=> L-Cysteine + H2O (R00891, EC 4.2.1.22). Catalysed by cystathionine beta-synthase: O1G22_25060.
* L-Serine <=> L-Cystathionine. L-Serine + L-Homocysteine <=> L-Cystathionine + H2O (R01290, EC 4.2.1.22). Catalysed by cystathionine beta-synthase: O1G22_25060.
* L-Cystathionine <=> L-Cysteine. L-Cystathionine + H2O <=> L-Cysteine + Ammonia + 2-Oxobutanoate (R01001, EC 4.4.1.1). Catalysed by cystathionine gamma-lyase: O1G22_21320.
* L-Cystathionine <=> L-Homocysteine. L-Cystathionine + H2O <=> L-Homocysteine + Ammonia + Pyruvate (R01286, EC 4.4.1.13). Catalysed by cysteine-S-conjugate beta-lyase: O1G22_05110.
* L-Homocysteine <=> L-Methionine. 5-Methyltetrahydrofolate + L-Homocysteine <=> Tetrahydrofolate + L-Methionine (R00946, EC 2.1.1.13). Catalysed by 5-methyltetrahydrofolate--homocysteine methyltransferase: metH (O1G22_33415).
* 2-(2'-Methylthio)ethylmalic acid <=> 3-(2'-Methylthio)ethylmalic acid (R08620, EC 4.2.1.170). Catalysed by 3-isopropylmalate/(R)-2-methylmalate dehydratase large subunit: leuC.
* 2-Oxo-5-methylthiopentanoic acid <=> Homomethionine. 2-Oxo-5-methylthiopentanoic acid + L-Amino acid <=> Homomethionine + 2-Oxo acid (R08622, EC 2.6.1.-). Catalysed by branched-chain amino acid aminotransferase: O1G22_12970, O1G22_34030.
* L-Homocysteine <=> L-Methionine. S-Methyl-L-methionine + L-Homocysteine <=> 2 L-Methionine (R11063, EC 2.1.1.10). Catalysed by homocysteine S-methyltransferase: mmuM (O1G22_09560).
* D-Glycerate <=> 2-Phospho-D-glycerate. D-Glycerate + ATP <=> 2-Phospho-D-glycerate + ADP (R08572, EC 2.7.1.165). Catalysed by glycerate 2-kinase: O1G22_08195.
* 2-Phospho-D-glycerate <=> Phosphoenolpyruvate. 2-Phospho-D-glycerate <=> Phosphoenolpyruvate + H2O (R00658, EC 4.2.1.11). Catalysed by enolase 1/2/3: eno (O1G22_24980).
* 2-Phospho-D-glycerate <=> 3-Phospho-D-glycerate (R01518, EC 5.4.2.11). Catalysed by 2,3-bisphosphoglycerate-dependent phosphoglycerate mutase: O1G22_22870, rosC (O1G22_43685); 2,3-bisphosphoglycerate-dependent phosphoglycerate mutase: O1G22_02275.
* Ammonia <=> L-Glutamine. L-Glutamine + H2O <=> L-Glutamate + Ammonia (R00256, EC 3.5.1.2, 6.3.5.5). Catalysed by glutaminase: O1G22_37180; carbamoyl-phosphate synthase large subunit: carB; carbamoyl-phosphate synthase small subunit: carA; phosphoribosylformylglycinamidine synthase subunit PurQ / glutaminase: purQ (O1G22_21940).
* Acarbose <=> Acarbose 7IV-phosphate. ATP + Acarbose <=> ADP + Acarbose 7IV-phosphate (R11184, EC 2.7.1.187). Catalysed by acarbose 7IV-phosphotransferase: O1G22_07065.
* L-Proline <=> (S)-1-Pyrroline-5-carboxylate. L-Proline + NAD+ <=> (S)-1-Pyrroline-5-carboxylate + NADH + H+ (R01248, EC 1.5.1.2). Catalysed by pyrroline-5-carboxylate reductase: proC (O1G22_18340).
* L-Proline <=> (S)-1-Pyrroline-5-carboxylate. L-Proline + NADP+ <=> (S)-1-Pyrroline-5-carboxylate + NADPH + H+ (R01251, EC 1.5.1.2). Catalysed by pyrroline-5-carboxylate reductase: proC.
* L-Proline <=> (S)-1-Pyrroline-5-carboxylate. L-Proline + Quinone <=> (S)-1-Pyrroline-5-carboxylate + Hydroquinone (R01253, EC 1.5.5.2). Catalysed by proline dehydrogenase: O1G22_13010.
* ATP + Glycerol <=> ADP + sn-Glycerol 3-phosphate (R00847, EC 2.7.1.30). Catalysed by glycerol kinase: glpK (O1G22_33400), glpK (O1G22_34785), glpK (O1G22_41195).
* Links sn-Glycerol 3-phosphate and Glycerol. sn-Glycerol 3-phosphate + H2O <=> Glycerol + Orthophosphate (R00841, EC 3.1.3.21). Catalysed by glycerol-1-phosphatase: O1G22_32675.

The pathway described above: Biosynthesis of secondary metabolites - Streptomyces camelliae
KEGG pathway scaj01110
